Phenylalanine metabolism in Serratia sp. AS13
Subsystem of Path2Models BMID000000142386, a genome-scale metabolic model of Serratia sp. AS13. It holds 21 reactions and 25 genes.
The model assigns no subsystems; reactions are grouped by the KEGG pathway of their KEGG reaction, so a group may be only a fragment of its pathway. Arrows are two-way because the pipeline did not curate directions.

- 2-oxoglutarate + L-phenylalanine ⇌ keto-phenylpyruvate + L-glutamate in the intracellular. L-Phenylalanine:2-oxoglutarate aminotransferase (EC 2.6.1.1, 2.6.1.24, 2.6.1.42, 2.6.1.5, 2.6.1.57, 2.6.1.58, 2.6.1.60, 2.6.1.7, 2.6.1.9), encoded by SerAS13_3164 or SerAS13_4549 or SerAS13_1586 or SerAS13_2024.
- CO(2) + (2-hydroxyphenyl)acetate ⇌ keto-phenylpyruvate + dioxygen in the intracellular. Phenylpyruvate:oxygen oxidoreductase (hydroxylating,decarboxylating) (EC 1.13.11.27), encoded by SerAS13_2495.
- H(+) + NADH(2-) + dioxygen + (2E)-3-phenylprop-2-enoate ⇌ (2E)-3-(cis-5,6-dihydroxycyclohexa-1,3-dien-1-yl)prop-2-enoate + NAD(+) in the intracellular. trans-cinnamate,NADH:oxygen oxidoreductase (2,3-hydroxylating) (EC 1.14.12.19), encoded by SerAS13_4176.
- H2O + phenylacetaldehyde + NAD(+) ⇌ 2 H(+) + NADH(2-) + phenylacetate in the intracellular. Phenylacetaldehyde:NAD+ oxidoreductase (EC 1.2.1.39, 1.2.1.5), encoded by SerAS13_0909.
- H(+) + NADH(2-) + 3-phenylpropionate + dioxygen ⇌ 3-(cis-5,6-dihydroxycyclohexa-1,3-dienyl)propanoate + NAD(+) in the intracellular. 3-phenylpropanoate,NADH:oxygen oxidoreductase (2,3-hydroxylating) (EC 1.14.12.19), encoded by SerAS13_4176.
- H(+) + NADH(2-) + 3-oxoadipyl-CoA(5-) ⇌ 3-hydroxyadipyl-CoA + NAD(+) in the intracellular. (S)-3-hydroxyacyl-CoA:NAD+ oxidoreductase (EC 1.1.1.157, 1.1.1.35), encoded by SerAS13_1780 or SerAS13_3153 or SerAS13_0216 or SerAS13_3571.
- H2O + 2,3-didehydroadipoyl-CoA ⇌ 3-hydroxyadipyl-CoA in the intracellular. (3S)-3-hydroxyacyl-CoA hydro-lyase (EC 4.2.1.17), encoded by SerAS13_1776 or SerAS13_3151 or SerAS13_0216 or SerAS13_3571.
- H(+) + NADH(2-) + acetyl-CoA(4-) ⇌ CoA + acetaldehyde + NAD(+) in the intracellular. acetaldehyde:NAD+ oxidoreductase (CoA-acetylating) (EC 1.2.1.10), encoded by SerAS13_2736.
- H2O + NAD(+) + L-phenylalanine ⇌ H(+) + NADH(2-) + NH4(+) + keto-phenylpyruvate in the intracellular. L-phenylalanine:NAD+ oxidoreductase (deaminating) (EC 1.4.1.20, 1.4.1.9), encoded by SerAS13_1586 or SerAS13_2024 or SerAS13_3164 or SerAS13_4549.
- H2O + D-phenylalanine zwitterion + an oxidized electron acceptor ⇌ NH4(+) + keto-phenylpyruvate + AH2 in the intracellular. D-phenylalanine:acceptor oxidoreductase (deaminating) (EC 1.4.99.1), encoded by SerAS13_2782.
- H2O + dioxygen + L-phenylalanine ⇌ NH4(+) + keto-phenylpyruvate + hydrogen peroxide in the intracellular. L-Phenylalanine:oxygen oxidoreductase (deaminating) (EC 1.4.3.2), encoded by SerAS13_1586 or SerAS13_2024 or SerAS13_3164 or SerAS13_4549.
- pyruvate + L-phenylalanine ⇌ keto-phenylpyruvate + L-alanine zwitterion in the intracellular. L-phenylalanine:pyruvate aminotransferase (EC 2.6.1.58), encoded by SerAS13_1586 or SerAS13_2024 or SerAS13_3164 or SerAS13_4549.
- diphosphate(3-) + AMP + phenylacetyl-CoA(4-) ⇌ CoA + ATP + phenylacetate in the intracellular. Phenylacetate:CoA ligase (EC 6.2.1.-, 6.2.1.30), encoded by SerAS13_3156.
- H2O + phenylacetaldehyde + NADP(+) ⇌ H(+) + H(+) + phenylacetate + NADPH in the intracellular. Aldehyde:NADP+ oxidoreductase (EC 1.2.1.39, 1.2.1.5), encoded by SerAS13_0909.
- dioxygen + L-phenylalanine ⇌ CO(2) + 2-phenylacetamide in the intracellular. L-Phenylalanine:oxygen 2-oxidoreductase (decarboxylating) (EC 1.11.1.21, 1.11.1.7), encoded by SerAS13_3309.
- H2O + 2-(1,2-epoxy-1,2-dihydrophenyl)acetyl-CoA + NADP(+) ⇌ H(+) + dioxygen + phenylacetyl-CoA(4-) + NADPH in the intracellular. phenylacetyl-CoA:oxygen oxidoreductase (1,2-epoxidizing) (EC 1.14.13.149), encoded by SerAS13_3146 or SerAS13_3147 or SerAS13_3148 or SerAS13_3149 or SerAS13_3150.
- benzoate + glycine ⇌ N-benzoylglycine + H2O in the intracellular. N-Benzoylglycine amidohydrolase (EC 3.5.1.32), encoded by SerAS13_3346.
- oxepin-CoA ⇌ 2-(1,2-epoxy-1,2-dihydrophenyl)acetyl-CoA in the intracellular. 2-(1,2-epoxy-1,2-dihydrophenyl)acetyl-CoA isomerase (EC 5.3.3.18), encoded by SerAS13_3152.
- H2O + oxepin-CoA ⇌ 3-oxo-5,6-dehydrosuberyl-CoA semialdehyde in the intracellular. 2-oxepin-2(3H)-ylideneacetyl-CoA hydrolyase (EC 3.7.1.16), encoded by SerAS13_3145.
- H2O + 3-oxo-5,6-dehydrosuberyl-CoA semialdehyde + NADP(+) ⇌ 2 H(+) + 3-oxo-5,6-dehydrosuberyl-CoA + NADPH in the intracellular. 3-oxo-5,6-dehydrosuberyl-CoA semialdehyde:NADP+ oxidoreductase (EC 1.17.1.7), encoded by SerAS13_3145.
- CoA + 3-oxo-5,6-dehydrosuberyl-CoA ⇌ acetyl-CoA(4-) + 2,3-didehydroadipoyl-CoA in the intracellular. R09839, encoded by SerAS13_3152.